Chloroalkane and chloroalkene degradation in [Clostridium] sp. CAG:417 (metagenomic species pangenome msp_0779)
Subsystem of Gut microbiome atlas model msp_0779, a genome-scale metabolic model of [Clostridium] sp. CAG:417 (metagenomic species pangenome msp_0779). It holds 3 reactions.
The model file names no subsystems; reactions are grouped by the subsystem or pathway that their identifiers have in BiGG, VMH, KEGG or MetaCyc, so a group may be only a fragment of its pathway.

1. ethylene oxide hydrolase (rxn04074), EC 3.3.2.10
   H2O + Ethylene oxide => 1,2-Ethanediol  (cytosol)

2. trans-3-Chloro-2-propene-1-ol:NAD+ oxidoreductase (rxn14054), EC 1.1.1.1
   NAD + trans-3-Chloro-2-propene-1-ol <=> NADH + H+ + 3-Chloroallyl aldehyde  (cytosol)

3. cis-3-Chloro-2-propene-1-ol:NAD+ oxidoreductase (rxn14089), EC 1.1.1.1
   NAD + cis-3-Chloro-2-propene-1-ol <=> NADH + H+ + cis-3-Chloroallyl aldehyde  (cytosol)